One subsystem of Path2Models BMID000000142487, a genome-scale metabolic model of Escherichia coli (strain ATCC 55124 / KO11): 6 reactions and 18 genes.
The model assigns no subsystems; reactions are grouped by the KEGG pathway of their KEGG reaction, so a group may be only a fragment of its pathway. Arrows are two-way because the pipeline did not curate directions.

1. R02601, EC 4.2.1.-, 4.2.1.80
   H2O + 2-Hydroxy-2,4-pentadienoate ⇌ 4-hydroxy-2-oxopentanoate  (intracellular)
   Genes: KO11_21830 or MetaCyc_GI1Q_3558_MONOMER or MetaCyc_GI1Q_4042_MONOMER

2. 4-hydroxy-2-oxopentanoate pyruvate-lyase (acetaldehyde-forming), EC 4.1.3.39
   pyruvate + acetaldehyde ⇌ 4-hydroxy-2-oxopentanoate  (intracellular)
   Genes: KO11_21820 or MetaCyc_GI1Q_3556_MONOMER or MetaCyc_GI1Q_4043_MONOMER

3. acetaldehyde:NAD+ oxidoreductase (CoA-acetylating), EC 1.2.1.10
   H(+) + NADH(2-) + acetyl-CoA(4-) ⇌ CoA + acetaldehyde + NAD(+)  (intracellular)
   Genes: KO11_10585 or KO11_16620 or KO11_21825 or MetaCyc_GI1Q_138_MONOMER or MetaCyc_GI1Q_1309_MONOMER or MetaCyc_GI1Q_2335_MONOMER or MetaCyc_GI1Q_2447_MONOMER or MetaCyc_GI1Q_2472_MONOMER or MetaCyc_GI1Q_2596_MONOMER or MetaCyc_GI1Q_3557_MONOMER

4. R05247, EC 1.13.11.-, 1.14.12.-
   H(+) + NADH(2-) + dioxygen + p-cumate ⇌ cis-5,6-dihydroxy-4-isopropylcyclohexa-1,3-dienecarboxylate + NAD(+)  (intracellular)
   Genes: KO11_10110 or KO11_10120

5. R05297, EC 4.2.1.132, 4.2.1.80
   2-Hydroxy-cis-hex-2,4-dienoate + H2O ⇌ 4-hydroxy-2-oxohexanoate  (intracellular)
   Genes: KO11_21830

6. R05298, EC 4.1.3.-, 4.1.3.39
   pyruvate + propanal ⇌ 4-hydroxy-2-oxohexanoate  (intracellular)
   Genes: KO11_21820 or MetaCyc_GI1Q_3556_MONOMER

Subsystem: Xylene degradation